AGORA2 Escherichia coli EC4196: Aminobenzoate degradation
Organism: Escherichia coli EC4196
4 reactions and 7 genes.

1. 4 hydroxybenzoate carboxy lyase phenol forming
   4-hydroxybenzoate + H+ <=> CO2 + Phenol  (cytosol)
   Genes: ECEC4196_RS01510

2. 4-Nitrophenyl phosphate phosphohydrolase, EC 3.1.3.1, 3.1.3.2, 3.1.3.41
   4-nitrophenyl phosphate(2-) + H2O => H+ + phosphate + 4-Hydroxynitrobenzene, p-Nitrophenol  (cytosol)
   Genes: (WP_001301493.1 or ECEC4196_RS23545) or (WP_000114286.1 or WP_000985542.1)

3. ATP:anthranilate N-adenylyltransferase
   anthranilate + ATP <=> N-Adenylylanthranilate + Diphosphate  (cytosol)
   Genes: ECEC4196_RS24735

4. Acylamide aminohydrolase, EC 3.5.1.4
   Benzamide + H2O => benzoate + Ammonium  (cytosol)
   Genes: ECEC4196_RS24330